One subsystem of EMBL GEMs Lascolabacillus massiliensis SIT8, a genome-scale metabolic model of Lascolabacillus massiliensis SIT8: 4 reactions and 4 genes.
The model file names no subsystems; reactions are grouped by the subsystem or pathway that their identifiers have in BiGG, VMH, KEGG or MetaCyc, so a group may be only a fragment of its pathway.

- 2,3-Dihydrodipicolinate + H+ + NADH ⇌ NAD+ + 2,3,4,5-Tetrahydrodipicolinate in the cytosol. Dihydrodipicolinate reductase (NADH) reversible (EC 1.3.1.26), encoded by WP_053825890.1.
- Acetyl-CoA + H2O + 2,3,4,5-Tetrahydrodipicolinate → CoA + N-Acetyl-L-2-amino-6-oxopimelate in the cytosol. L-2,3,4,5-tetrahydrodipicolinate N2-acetyltransferase (EC 2.3.1.89), encoded by WP_053826621.1.
- L-Glutamate + N-Acetyl-L-2-amino-6-oxopimelate ⇌ 2-Oxoglutarate + N6-Acetyl-LL-2,6-diaminoheptanedioate in the cytosol. E N-acetyl-L,L-diaminopimelate aminotransferase (EC 2.6.1.-), encoded by WP_045090748.1.
- H2O + N6-Acetyl-LL-2,6-diaminoheptanedioate ⇌ LL-2,6-Diaminoheptanedioate + Acetate in the cytosol. N-acetyl-L,L-diaminopimelate deacetylase (EC 3.5.1.47), encoded by WP_082331549.1.

Genes: WP_045090748.1, WP_082331549.1, WP_053825890.1, WP_053826621.1

Subsystem: Lysine biosynthesis